Cardiolipin Biosynthesis CL(22:5(7Z,10Z,13Z,16Z,19Z)/22:5(7Z,10Z,13Z,16Z,19Z)/18:2(9Z,12Z)/16:0) (SMP0342245)

Organism: Mus musculus
Category: Metabolite Pathway / Metabolic

Description
Cardiolipin (CL) is an important component of the inner mitochondrial membrane where it constitutes about 20% of the total lipid composition. It is essential for the optimal function of numerous enzymes that are involved in mitochondrial energy metabolism (Wikipedia). Cardiolipin biosynthesis occurs mainly in the mitochondria, but there also exists an alternative synthesis route for CDP-diacylglycerol that takes place in the endoplasmic reticulum. This second route may supplement this pathway. All membrane-localized enzymes are coloured dark green in the image. First, dihydroxyacetone phosphate (or glycerone phosphate) from glycolysis is used by the cytosolic enzyme glycerol-3-phosphate dehydrogenase [NAD(+)] to synthesize sn-glycerol 3-phosphate. Second, the mitochondrial outer membrane enzyme glycerol-3-phosphate acyltransferase esterifies an acyl-group to the sn-1 position of sn-glycerol 3-phosphate to form 1-acyl-sn-glycerol 3-phosphate (lysophosphatidic acid or LPA). Third, the enzyme 1-acyl-sn-glycerol-3-phosphate acyltransferase converts LPA into phosphatidic acid (PA or 1,2-diacyl-sn-glycerol 3-phosphate) by esterifying an acyl-group to the sn-2 position of the glycerol backbone. PA is then transferred to the inner mitochondrial membrane to continue cardiolipin synthesis. Fourth, magnesium-dependent phosphatidate cytidylyltransferase catalyzes the conversion of PA into CDP-diacylglycerol. Fifth, CDP-diacylglycerol--glycerol-3-phosphate 3-phosphatidyltransferase synthesizes phosphatidylglycerophosphate (PGP). Sixth, phosphatidylglycerophosphatase and protein-tyrosine phosphatase dephosphorylates PGP to form phosphatidylglycerol (PG). Last, cardiolipin synthase catalyzes the synthesis of cardiolipin by transferring a phosphatidyl group from a second CDP-diacylglycerol to PG. It requires a divalent metal cation cofactor.

References
PMID 3027100, PMID 3755721, PMID 3015943, PMID 1721057, PMID 16682971, PMID 16141072